AGORA2 Salmonella enterica subsp enterica serovar Enteritidis str 561362 9 7: genome-scale metabolic model of Salmonella enterica subsp enterica serovar Enteritidis str 561362 9 7 (version 2.01)
AGORA2 reconstructs the metabolism of human-associated microbes: drafts from KBase/ModelSEED refined with the DEMETER pipeline (Heinken et al. 2023, PMID 36658342).

The model has 1880 reactions, 1537 metabolites and 941 genes. Metabolites by compartment: cytosol 1161, extracellular space 188, periplasm 188.

Subsystems (reactions, genes):
- Transport, periplasmatic: 406, 0
- Exchange/demand reaction: 206, 101
- Glycerophospholipid metabolism: 189, 26
- Fatty acid synthesis: 127, 7
- Nucleotide interconversion: 75, 42
- Vitamin B12 metabolism: 36, 28
- Glycolysis/gluconeogenesis: 35, 36
- Cell wall biosynthesis: 35, 23
- Arginine and proline metabolism: 33, 32
- Valine, leucine, and isoleucine metabolism: 31, 32
- Reactions with no subsystem: 31, 18
- Lipopolysaccharide biosynthesis: 30, 24
- Pentose phosphate pathway: 28, 30
- Ubiquinone and other terpenoid-quinone biosynthesis: 24, 18
- Pyruvate metabolism: 23, 31
- Folate metabolism: 23, 18
- Pyrimidine synthesis: 23, 17
- Citric acid cycle: 22, 33
- Methionine and cysteine metabolism: 20, 22
- Starch and sucrose metabolism: 20, 13
- Fructose and mannose metabolism: 19, 20
- Peptide metabolism: 18, 7
- Glycine, serine, alanine, and threonine metabolism: 18, 24
- NAD metabolism: 18, 17
- Biotin metabolism: 17, 9
- Histidine metabolism: 17, 15
- Pentose and glucuronate interconversions: 16, 18
- Aminosugar metabolism: 16, 16
- Lysine metabolism: 15, 12
- Terpenoid backbone biosynthesis: 15, 9
- Tyrosine metabolism: 14, 17
- Vitamin B6 metabolism: 13, 13
- Purine catabolism: 13, 12
- Purine synthesis: 13, 12
- Thiamine metabolism: 13, 14
- Vitamin B2 metabolism: 13, 13
- Pyrimidine catabolism: 12, 8
- Propanoate metabolism: 11, 16
- Drug metabolism: 11, 2
- CoA synthesis: 11, 11
- Phenylalanine metabolism: 11, 21
- Glyoxylate and dicarboxylate metabolism: 11, 21
- Butanoate metabolism: 10, 9
- Fatty acid oxidation: 10, 7
- Alanine and aspartate metabolism: 10, 17
- Glutamate metabolism: 9, 13
- Tryptophan metabolism: 9, 12
- Heme synthesis: 9, 8
- Galactose metabolism: 9, 10
- Glutathione metabolism: 8, 12
- Urea cycle: 7, 10
- Ascorbate and aldarate metabolism: 6, 4
- Sulfur metabolism: 6, 9
- Unassigned: 6, 12
- Others: 5, 6
- Beta-alanine metabolism: 4, 3
- Nucleotide salvage pathway: 4, 4
- Cholesterol metabolism: 4, 3
- Tetrahydrobiopterin metabolism: 3, 2
- Plant polysaccharide degradation: 3, 1
- Inositol phosphate metabolism: 3, 1
- Nitrogen metabolism: 3, 2
- ROS detoxification: 3, 7
- Biosynthesis of siderophore group nonribosomal peptides: 2, 2
- Nucleotide sugar metabolism: 2, 4
- tRNA Charging: 2, 2
- Carbon fixation pathways in prokaryotes: 1, 1
- Phosphonate and phosphinate metabolism: 1, 1
- Aminobenzoate degradation: 1, 2
- Transport, extracellular: 1, 0
- Miscellaneous: 1, 2
- Squalene and cholesterol synthesis: 1, 1
- Aminophosphonate metabolism: 1, 1
- Oxidative phosphorylation: 1, 1
- Lipoate metabolism: 1, 2
- Selenoamino acid metabolism: 1, 1
- Naphthalene degradation: 1, 1